A KEGG organism pathway
Organism: Chryseomicrobium aureum WGS1526
Projected from a reference pathway through KEGG orthologs, so not all of it need apply to this organism.
Only part of this genome's gene assignments is listed here.

Reactions:
  (2S,4S)-4-Hydroxy-2,3,4,5-tetrahydrodipicolinate => 2,3,4,5-Tetrahydrodipicolinate. 2,3,4,5-Tetrahydrodipicolinate + NAD+ + H2O <=> (2S,4S)-4-Hydroxy-2,3,4,5-tetrahydrodipicolinate + NADH + H+ (R04198, EC 1.17.1.8). Catalysed by 4-hydroxy-tetrahydrodipicolinate reductase: dapB (ACF3OH_06435).
  (2S,4S)-4-Hydroxy-2,3,4,5-tetrahydrodipicolinate => 2,3,4,5-Tetrahydrodipicolinate. 2,3,4,5-Tetrahydrodipicolinate + NADP+ + H2O <=> (2S,4S)-4-Hydroxy-2,3,4,5-tetrahydrodipicolinate + NADPH + H+ (R04199, EC 1.17.1.8). Catalysed by 4-hydroxy-tetrahydrodipicolinate reductase: dapB.
  Phosphoenolpyruvate => Pyruvate. ATP + Pyruvate <=> ADP + Phosphoenolpyruvate (R00200, EC 2.7.1.40). Catalysed by pyruvate kinase: pyk (ACF3OH_08435).
  L-Threonine => 2-Oxobutanoate. L-Threonine <=> 2-Oxobutanoate + Ammonia (R00996, EC 4.3.1.19). Catalysed by threonine dehydratase: ilvA (ACF3OH_06580).
  L-Methionine => S-Adenosyl-L-methionine. Orthophosphate + Diphosphate + S-Adenosyl-L-methionine <=> ATP + L-Methionine + H2O (R00177, EC 2.5.1.6). Catalysed by S-adenosylmethionine synthetase: metK (ACF3OH_08795).
  S-Adenosyl-L-homocysteine => S-Ribosyl-L-homocysteine. S-Adenosyl-L-homocysteine + H2O <=> S-Ribosyl-L-homocysteine + Adenine (R00194, EC 3.2.2.9). Catalysed by adenosylhomocysteine nucleosidase: mtnN (ACF3OH_07730).
  Phenylpyruvate => L-Phenylalanine. L-Phenylalanine + 2-Oxoglutarate <=> Phenylpyruvate + L-Glutamate (R00694, EC 2.6.1.9). Catalysed by histidinol-phosphate aminotransferase: hisC (ACF3OH_06370).
  3-(4-Hydroxyphenyl)pyruvate => L-Tyrosine. L-Tyrosine + 2-Oxoglutarate <=> 3-(4-Hydroxyphenyl)pyruvate + L-Glutamate (R00734, EC 2.6.1.9). Catalysed by histidinol-phosphate aminotransferase: hisC.
  3-(Imidazol-4-yl)-2-oxopropyl phosphate => L-Histidinol phosphate. L-Histidinol phosphate + 2-Oxoglutarate <=> 3-(Imidazol-4-yl)-2-oxopropyl phosphate + L-Glutamate (R03243, EC 2.6.1.9). Catalysed by histidinol-phosphate aminotransferase: hisC.
  Pyruvate => Oxaloacetate. ATP + Pyruvate + HCO3- <=> ADP + Orthophosphate + Oxaloacetate (R00344, EC 6.4.1.1). Catalysed by pyruvate carboxylase: pyc (ACF3OH_05225).
  L-Serine => Pyruvate. L-Serine <=> Pyruvate + Ammonia (R00220, EC 4.3.1.19). Catalysed by threonine dehydratase: ilvA.

Name of this pathway: Biosynthesis of amino acids - Chryseomicrobium aureum WGS1526
KEGG pathway cauu01230
Class: Pathway map

Modules complete in this genome:
  Isoleucine biosynthesis, threonine => 2-oxobutanoate => isoleucine (M00570)
